Cardiolipin Biosynthesis CL(16:0/16:0/18:0/20:4(5Z,8Z,11Z,14Z)) (SMP0026980, PW027857)

Organism: Homo sapiens
Category: Metabolite Pathway / Metabolic

Summary:
Cardiolipin (CL) is an important component of the inner mitochondrial membrane where it constitutes about 20% of the total lipid composition. It is essential for the optimal function of numerous enzymes that are involved in mitochondrial energy metabolism. (Wikipedia) Cardiolipin biosynthesis occurs mainly in the mitochondria, but there also exists an alternative synthesis route for CDP-diacylglycerol that takes place in the endoplasmic reticulum. This second route may supplement this pathway. All membrane-localized enzymes are coloured dark green in the image. First, dihydroxyacetone phosphate (or glycerone phosphate) from glycolysis is used by the cytosolic enzyme glycerol-3-phosphate dehydrogenase [NAD(+)] to synthesize sn-glycerol 3-phosphate. Second, the mitochondrial outer membrane enzyme glycerol-3-phosphate acyltransferase esterifies an acyl-group to the sn-1 position of sn-glycerol 3-phosphate to form 1-acyl-sn-glycerol 3-phosphate (lysophosphatidic acid or LPA). Third, the enzyme 1-acyl-sn-glycerol-3-phosphate acyltransferase converts LPA into phosphatidic acid (PA or 1,2-diacyl-sn-glycerol 3-phosphate) by esterifying an acyl-group to the sn-2 position of the glycerol backbone. PA is then transferred to the inner mitochondrial membrane to continue cardiolipin synthesis. Fourth, magnesium-dependent phosphatidate cytidylyltransferase catalyzes the conversion of PA into CDP-diacylglycerol. Fifth, CDP-diacylglycerol--glycerol-3-phosphate 3-phosphatidyltransferase synthesizes phosphatidylglycerophosphate (PGP). Sixth, phosphatidylglycerophosphatase and protein-tyrosine phosphatase dephosphorylates PGP to form phosphatidylglycerol (PG). Last, cardiolipin synthase catalyzes the synthesis of cardiolipin by transferring a phosphatidyl group from a second CDP-diacylglycerol to PG. It requires a divalent metal cation cofactor.

Reactions:
1. NADH + Dihydroxyacetone phosphate + Hydrogen Ion => NAD + Glycerol 3-phosphate; catalyst: Glycerol-3-phosphate dehydrogenase [NAD(+)], cytoplasmic (GPD1)
2. Palmityl-CoA + Glycerol 3-phosphate => Coenzyme A + LPA(16:0/0:0); catalyst: Glycerol-3-phosphate acyltransferase 1, mitochondrial (GPAM)
3. Palmityl-CoA + LPA(16:0/0:0) => Coenzyme A + PA(16:0/16:0); catalyst: 1-acyl-sn-glycerol-3-phosphate acyltransferase epsilon (AGPAT5)
4. Cytidine triphosphate + PA(16:0/16:0) => Pyrophosphate + CDP-DG(16:0/16:0); catalyst: Phosphatidate cytidylyltransferase 2 (CDS2); EC 2.7.7.41
5. Glycerol 3-phosphate + CDP-DG(16:0/16:0) => Cytidine monophosphate + PGP(16:0/16:0); catalyst: CDP-diacylglycerol--glycerol-3-phosphate 3-phosphatidyltransferase, mitochondrial (PGS1); EC 2.7.8.5
6. Water + PGP(16:0/16:0) => PG(16:0/16:0) + Phosphate; catalyst: Phosphatidylglycerophosphatase and protein-tyrosine phosphatase 1 (PTPMT1)
7. PG(16:0/16:0) + CDP-DG(18:0/20:4(5Z,8Z,11Z,14Z)) => Cytidine monophosphate + CL(16:0/16:0/18:0/20:4(5Z,8Z,11Z,14Z)); catalyst: Cardiolipin synthase (CRLS1)

Linked pathways:
Glycolysis via Dihydroxyacetone phosphate

Proteins:
Phosphatidate cytidylyltransferase 2 (CDS2, O95674); Cardiolipin synthase (CRLS1, Q9UJA2); CDP-diacylglycerol--glycerol-3-phosphate 3-phosphatidyltransferase, mitochondrial (PGS1, Q32NB8); Glycerol-3-phosphate acyltransferase 1, mitochondrial (GPAM, Q9HCL2); Glycerol-3-phosphate dehydrogenase [NAD(+)], cytoplasmic (GPD1, P21695); Phosphatidylglycerophosphatase and protein-tyrosine phosphatase 1 (PTPMT1, Q8WUK0); 1-acyl-sn-glycerol-3-phosphate acyltransferase epsilon (AGPAT5, Q9NUQ2)

Metabolites:
CDP-DG(16:0/16:0); CDP-DG(18:0/20:4(5Z,8Z,11Z,14Z)); CL(16:0/16:0/18:0/20:4(5Z,8Z,11Z,14Z)); Coenzyme A; Cytidine monophosphate; Cytidine triphosphate; Dihydroxyacetone phosphate; Glycerol 3-phosphate; Hydrogen Ion; LPA(16:0/0:0); NAD; NADH; PA(16:0/16:0); PG(16:0/16:0); PGP(16:0/16:0); Palmityl-CoA; Phosphate; Pyrophosphate; Water

References:
PMID 16678169, PMID 21173190, PMID 22409430, PMID 18238778, PMID 16460752, PMID 24549054, PMID 7772607, PMID 14702039, PMID 17974005